One subsystem of AGORA2 Enterococcus faecium E1575, a genome-scale metabolic model of Enterococcus faecium E1575, version 2.01: 29 reactions and 39 genes.

1. 6-phospho-beta-glucosidase, EC 3.2.1.86
   H2O + Salicin 6-phosphate -> 2-(Hydroxymethyl)phenol + D-Glucose 6-phosphate  (cytosol)
   Genes: OI9_RS11570 or OI9_RS12700 or OI9_RS18595 or OI9_RS11565
   MetaNetX MNXR68225

2. alpha-D-Glucose 6-phosphate ketol-isomerase, EC 5.3.1.9
   D-Glucose 6-phosphate <-> beta-D-glucose 6-phosphate  (cytosol)
   Genes: OI9_RS10955
   MetaNetX MNXR69084

3. beta-D-Glucose 6-phosphate ketol-isomerase, EC 5.3.1.9
   beta-D-glucose 6-phosphate <-> D-Fructose 6-phosphate  (cytosol)
   Genes: OI9_RS10955
   MetaNetX MNXR82946

4. Phosphofructokinase, EC 2.7.1.11
   ATP + D-Fructose 6-phosphate -> ADP + D-Fructose 1,6-bisphosphate + H+  (cytosol)
   Genes: 1138898.3.8_22.peg
   MetaNetX MNXR102507

5. Fructose-Bisphosphate Aldolase, EC 4.1.2.13
   D-Fructose 1,6-bisphosphate <-> Dihydroxyacetone phosphate + Glyceraldehyde 3-phosphate  (cytosol)
   Genes: 1138898.3.207_5.peg
   Rhea 14732; KEGG R01068; MetaNetX MNXR99459

6. Triose-Phosphate Isomerase, EC 5.3.1.1
   Dihydroxyacetone phosphate <-> Glyceraldehyde 3-phosphate  (cytosol)
   Genes: 1138898.3.1189_45.peg
   KEGG R01015; MetaNetX MNXR104918

7. Glyceraldehyde-3-Phosphate Dehydrogenase, EC 1.2.1.12, 1.2.1.59
   Glyceraldehyde 3-phosphate + NAD+ + phosphate <-> 3-Phospho-D-glyceroyl phosphate + H+ + NADH  (cytosol)
   Genes: 1138898.3.1191_11.peg or 1138898.3.521_11.peg
   Rhea 10303; KEGG R01061; MetaNetX MNXR100040

8. Phosphoglycerate Kinase, EC 2.7.2.3
   3-Phospho-D-glycerate + ATP <-> 3-Phospho-D-glyceroyl phosphate + ADP  (cytosol)
   Genes: 1138898.3.1190_30.peg
   Rhea 14804; KEGG R01512; MetaNetX MNXR102538

9. Fructose-Bisphosphatase, EC 3.1.3.11
   D-Fructose 1,6-bisphosphate + H2O -> D-Fructose 6-phosphate + phosphate  (cytosol)
   Genes: 1138898.3.1223_9.peg
   MetaNetX MNXR99465

10. Glucose-6-Phosphate Isomerase, EC 5.3.1.9
   D-Glucose 6-phosphate <-> D-Fructose 6-phosphate  (cytosol)
   Genes: 1138898.3.987_27.peg
   MetaNetX MNXR102535

11. phosphoglucomutase, EC 5.4.2.2
   beta D-Glucose 1-phosphate <-> beta-D-glucose 6-phosphate  (cytosol)
   Genes: OI9_RS12610 or OI9_RS13715 or OI9_RS07255 or OI9_RS16240 or OI9_RS17520 or OI9_RS17075
   MetaNetX MNXR6562

12. Phosphoglucomutase, EC 5.4.2.2, 5.4.2.5, 5.4.2.8
   D-Glucose 1-phosphate <-> D-Glucose 6-phosphate  (cytosol)
   Genes: OI9_RS11555
   KEGG R08639; MetaNetX MNXR102548

13. Salicin 6 phosphate glucohydrolase, EC 3.2.1.86
   H2O + Salicin 6-phosphate -> 2-(Hydroxymethyl)phenol + beta-D-glucose 6-phosphate  (cytosol)
   Genes: OI9_RS11565 or OI9_RS18595 or OI9_RS12700 or OI9_RS11570
   MetaNetX MNXR54928

14. Arbutin 6-phosphate glucohydrolase, EC 3.2.1.86
   Arbutin 6-phosphate + H2O -> D-Glucose 6-phosphate + Hydroquinone  (cytosol)
   Genes: OI9_RS11565 or OI9_RS18595 or OI9_RS11570 or OI9_RS12700
   MetaNetX MNXR80352

15. Arbutin 6-phosphate glucohydrolase, EC 3.2.1.86
   Arbutin 6-phosphate + H2O -> beta-D-glucose 6-phosphate + Hydroquinone  (cytosol)
   Genes: OI9_RS12700 or OI9_RS11570 or OI9_RS11565 or OI9_RS18595
   MetaNetX MNXR79708

16. Acetyl Coenzyme A Synthetase, EC 6.2.1.1
   Acetate + ATP + CoA -> Acetyl-CoA + AMP + Diphosphate  (cytosol)
   Rhea 23179; KEGG R00235; MetaNetX MNXR95413

17. pyruvate dehydrogenase (dihydrolipoamide) reversible, EC 2.3.1.12
   S-Acetyldihydrolipoamide + CoA <-> Acetyl-CoA + dihydrolipoamide  (cytosol)
   Genes: OI9_RS08380
   MetaNetX MNXR55828

18. pyruvate dehydrogenase (dihydrolipoamide dehydrogenase), EC 1.8.1.4
   dihydrolipoamide + NAD+ -> H+ + lipoamide + NADH  (cytosol)
   Genes: OI9_RS08385 or OI9_RS13085
   MetaNetX MNXR55548

19. alcohol dehydrogenase (ethanol), EC 1.1.1.1, 1.1.1.71
   Ethanol + NAD+ <-> Acetaldehyde + H+ + NADH  (cytosol)
   Genes: OI9_RS14565
   Rhea 25293; KEGG R00754; MetaNetX MNXR95725

20. 6-phospho-beta-glucosidase, EC 3.2.1.86
   6-Phospho-beta-D-glucosyl-(1,4)-D-glucose + H2O -> D-Glucose 6-phosphate + D-glucose  (cytosol)
   Genes: OI9_RS12700 or OI9_RS11570 or OI9_RS11565 or OI9_RS18595
   MetaNetX MNXR93692

21. aldose 1-epimerase (glucose), reversible, EC 5.1.3.3
   beta D-glucose <-> D-glucose  (cytosol)
   Genes: OI9_RS16925 or OI9_RS17515 or OI9_RS17080 or OI9_RS13190
   MetaNetX MNXR93728

22. Hexokinase (D-Glucose:ATP), EC 2.7.1.1, 2.7.1.2
   ATP + D-glucose -> ADP + D-Glucose 6-phosphate + H+  (cytosol)
   Genes: OI9_RS10580
   Rhea 17828; KEGG R00299; MetaNetX MNXR100612

23. Enolase, EC 4.2.1.11
   D-Glycerate 2-phosphate <-> H2O + Phosphoenolpyruvate  (cytosol)
   Genes: 1138898.3.1188_3.peg
   Rhea 10167; KEGG R00658; MetaNetX MNXR97932

24. Pyruvate Kinase, EC 2.7.1.40
   ADP + H+ + Phosphoenolpyruvate -> ATP + Pyruvate  (cytosol)
   Genes: 1138898.3.7_36.peg
   Rhea 18160; KEGG R00200; MetaNetX MNXR103371

25. L-Lactate Dehydrogenase, EC 1.1.1.27
   L-lactate + NAD+ <-> H+ + NADH + Pyruvate  (cytosol)
   Genes: OI9_RS09100 or OI9_RS16740
   Rhea 23447; KEGG R00703; MetaNetX MNXR101040

26. fructose-1-phosphate kinase, EC 2.7.1.56
   ATP + D-Fructose 1-phosphate -> ADP + D-Fructose 1,6-bisphosphate + H+  (cytosol)
   Genes: OI9_RS10165 and OI9_RS15410
   MetaNetX MNXR2301

27. ATPD-glucose 6-phosphotransferase, EC 2.7.1.1
   ATP + beta D-glucose -> ADP + beta-D-glucose 6-phosphate + H+  (cytosol)
   Genes: OI9_RS10580
   MetaNetX MNXR5673

28. Phosphofructokinase, EC 2.7.1.11
   ATP + D-Tagatose 6-phosphate -> ADP + H+ + D-Tagatose 1,6-biphosphate  (cytosol)
   Genes: (OI9_RS15410 and OI9_RS10165) or OI9_RS06160
   MetaNetX MNXR4173

29. Phosphoglycerate Mutase, EC 5.4.2.1, 5.4.2.11, 5.4.2.12
   D-Glycerate 2-phosphate <-> 3-Phospho-D-glycerate  (cytosol)
   Genes: 1138898.3.1316_33.peg or 1138898.3.1541_33.peg or 1138898.3.785_33.peg
   Rhea 15904; KEGG R01518; MetaNetX MNXR102547

Subsystem: Glycolysis/gluconeogenesis